Cardiolipin Biosynthesis CL(14:0/a-17:0/a-21:0/a-25:0) (SMP0202824, PW204517)

Organism: Homo sapiens
Category: Metabolite Pathway / Metabolic

Description:
Cardiolipin (CL) is an important component of the inner mitochondrial membrane where it constitutes about 20% of the total lipid composition. It is essential for the optimal function of numerous enzymes that are involved in mitochondrial energy metabolism (Wikipedia). Cardiolipin biosynthesis occurs mainly in the mitochondria, but there also exists an alternative synthesis route for CDP-diacylglycerol that takes place in the endoplasmic reticulum. This second route may supplement this pathway. All membrane-localized enzymes are coloured dark green in the image. First, dihydroxyacetone phosphate (or glycerone phosphate) from glycolysis is used by the cytosolic enzyme glycerol-3-phosphate dehydrogenase [NAD(+)] to synthesize sn-glycerol 3-phosphate. Second, the mitochondrial outer membrane enzyme glycerol-3-phosphate acyltransferase esterifies an acyl-group to the sn-1 position of sn-glycerol 3-phosphate to form 1-acyl-sn-glycerol 3-phosphate (lysophosphatidic acid or LPA). Third, the enzyme 1-acyl-sn-glycerol-3-phosphate acyltransferase converts LPA into phosphatidic acid (PA or 1,2-diacyl-sn-glycerol 3-phosphate) by esterifying an acyl-group to the sn-2 position of the glycerol backbone. PA is then transferred to the inner mitochondrial membrane to continue cardiolipin synthesis. Fourth, magnesium-dependent phosphatidate cytidylyltransferase catalyzes the conversion of PA into CDP-diacylglycerol. Fifth, CDP-diacylglycerol--glycerol-3-phosphate 3-phosphatidyltransferase synthesizes phosphatidylglycerophosphate (PGP). Sixth, phosphatidylglycerophosphatase and protein-tyrosine phosphatase dephosphorylates PGP to form phosphatidylglycerol (PG). Last, cardiolipin synthase catalyzes the synthesis of cardiolipin by transferring a phosphatidyl group from a second CDP-diacylglycerol to PG. It requires a divalent metal cation cofactor.

Reactions among these elements:
1. Dihydroxyacetone phosphate + NADH => Glycerol 3-phosphate + NAD; catalysed by Glycerol-3-phosphate dehydrogenase [NAD(+)], cytoplasmic (GPD1)
2. Tetradecanoyl-CoA  + Glycerol 3-phosphate => Coenzyme A + LysoPA(14:0/0:0); catalysed by Glycerol-3-phosphate acyltransferase (GPAM), glycerol-3-phosphate acyltransferase

Proteins:
Glycerol-3-phosphate dehydrogenase [NAD(+)], cytoplasmic (GPD1, P21695); 1-Acyl-sn-glycerol-3-phosphate acyltransferase epsilon (AGPAT5, Q9NUQ2); Phosphatidate cytidylyltransferase 2 (CDS2, O95674); CDP-diacylglycerol--glycerol-3-phosphate 3-phosphatidyltransferase, mitochondrial (PGS1, Q32NB8); Phosphatidylglycerophosphatase and protein-tyrosine phosphatase 1 (PTPMT1, Q8WUK0); Cardiolipin synthase (CRLS1, Q9UJA2); Glycerol-3-phosphate acyltransferase

Genes in the diagram:
GPAM

Metabolites:
Anteisoheptadecanoyl-CoA; CDP-DG(a-21:0/a-25:0); Coenzyme A; Cytidine monophosphate; Cytidine triphosphate; Dihydroxyacetone phosphate; Glycerol 3-phosphate; Hydrogen Ion; LysoPA(14:0/0:0); NAD; NADH; PG(16:0/16:0); Phosphate; Pyrophosphate; Tetradecanoyl-CoA ; Water

References:
PMID 16678169, PMID 21173190, PMID 22409430, PMID 18238778, PMID 16460752, PMID 24549054, PMID 7772607, PMID 14702039, PMID 17974005